One subsystem of MD1 (SystemsBioinformatics/pub-data), a genome-scale metabolic model of Lactiplantibacillus plantarum WCFS1: 4 reactions and 3 genes.

1. Serine O-acetyltransferase, EC 2.3.1.30
   Acetyl-CoA + L-Serine <-> O-Acetyl-L-serine + CoA  (cytosol)
   Genes: lp_0254

2. Cysteine synthase, EC 2.5.1.47, 2.5.1.65
   Hydrogen sulfide + O-Acetyl-L-serine -> Acetate + L-Cysteine + H+  (cytosol)
   Genes: lp_0256

3. Cysteine Desulfhydrase, EC 4.4.1.1, 4.4.1.28, 4.4.1.8
   H2O + L-Cysteine -> Pyruvate + Hydrogen sulfide + Ammonium  (cytosol)
   Genes: lp_0255

4. Cystathionine b-lyase, EC 4.4.1.8
   H2O + L-Cystathionine -> Pyruvate + L-Homocysteine + Ammonium  (cytosol)
   Genes: lp_0255

Subsystem: Cysteine Metabolism